Fatty acid biosynthesis, mitochondria in an organism or community that the file does not name
Subsystem of Mergem of Model Exported from COBRA Toolbox translated to bigg (mergem v1.1.0) (felipeg210303/GEMcompare), a genome-scale metabolic model of an organism or community that the file does not name. It holds 8 reactions.
The model file names no subsystems; reactions are grouped by the subsystem or pathway that their identifiers have in BiGG, VMH, KEGG or MetaCyc, so a group may be only a fragment of its pathway.

- (R)-3-Hydroxydecanoyl-[acyl-carrier protein] → H2O + Trans-Dec-2-enoyl-[acyl-carrier protein] in the cytoplasm. 3-hydroxyacyl-[acyl-carrier-protein] dehydratase (n-C10:0), no gene assigned.
- H+ + NADH + Trans-Dec-2-enoyl-[acyl-carrier protein] → Decanoyl-ACP (n-C10:0ACP) + NAD+ in the cytoplasm. Enoyl-[acyl-carrier-protein] reductase (NADH) (n-C10:0), no gene assigned.
- (3R)-3-Hydroxyacyl-[acyl-carrier protein] → But-2-enoyl-[acyl-carrier protein] + H2O in the cytoplasm. 3-hydroxyacyl-[acyl-carrier-protein] dehydratase (n-C4:0), no gene assigned.
- 3-Oxododecanoyl-[acyl-carrier protein] + H+ + NADPH ⇌ (R)-3-Hydroxydodecanoyl-[acyl-carrier protein] + NADP+ in the cytoplasm. 3-oxoacyl-[acyl-carrier-protein] reductase (n-C12:0) (EC 1.1.1.100, 2.3.1.-, 2.3.1.85), no gene assigned.
- 3-Oxohexanoyl-[acyl-carrier protein] + H+ + NADPH ⇌ (R)-3-Hydroxyhexanoyl-[acyl-carrier protein] + NADP+ in the cytoplasm. 3-oxoacyl-[acyl-carrier-protein] reductase (n-C6:0) (EC 1.1.1.100, 2.3.1.-, 2.3.1.85), no gene assigned.
- 3-Oxooctanoyl-[acyl-carrier protein] + H+ + NADPH ⇌ (R)-3-Hydroxyoctanoyl-[acyl-carrier protein] + NADP+ in the cytoplasm. 3-oxoacyl-[acyl-carrier-protein] reductase (n-C8:0) (EC 1.1.1.100, 2.3.1.-, 2.3.1.85), no gene assigned.
- H+ + NADH + Trans-Tetradec-2-enoyl-[acyl-carrier protein] → Myristoyl-ACP (n-C14:0ACP) + NAD+ in the cytoplasm. Enoyl-[acyl-carrier-protein] reductase (NADH) (n-C14:0), no gene assigned.
- H+ + Malonyl-[acyl-carrier protein] + Myristoyl-ACP (n-C14:0ACP) → 3-Oxohexadecanoyl-[acyl-carrier protein] + Acyl carrier protein + CO2 in the cytoplasm. 3-oxoacyl-[acyl-carrier-protein] synthase (n-C16:0) (EC 2.3.1.86), no gene assigned.